Path2Models BMID000000142310: Nitrogen metabolism
Organism: Roseburia intestinalis XB6B4
7 reactions and 9 genes.
The model assigns no subsystems; reactions are grouped by the KEGG pathway of their KEGG reaction, so a group may be only a fragment of its pathway. Arrows are two-way because the pipeline did not curate directions.

1. L-Glutamate:ammonia ligase (ADP-forming), EC 6.3.1.2
   H(+) + L-glutamine zwitterion + ADP + phosphate <-> NH4(+) + ATP + L-glutamate  (intracellular)
   Genes: RO1_05130 or RO1_24860

2. L-Glutamate:NADP+ oxidoreductase (transaminating), EC 1.4.1.13
   H(+) + 2-oxoglutarate + L-glutamine zwitterion + NADPH <-> NADP(+) + 2 L-glutamate  (intracellular)
   Genes: RO1_11110 or RO1_23630 or RO1_26550 or RO1_41920 or RO1_06480 or RO1_20900

3. L-glutamate:NAD+ oxidoreductase (transaminating), EC 1.4.1.14
   H(+) + NADH(2-) + 2-oxoglutarate + L-glutamine zwitterion <-> NAD(+) + 2 L-glutamate  (intracellular)
   Genes: RO1_11110 or RO1_23630 or RO1_26550 or RO1_41920 or RO1_06480 or RO1_20900

4. L-Glutamate:NADP+ oxidoreductase (deaminating), EC 1.4.1.13, 1.4.1.2, 1.4.1.3, 1.4.1.4
   H2O + NADP(+) + L-glutamate <-> H(+) + NH4(+) + 2-oxoglutarate + NADPH  (intracellular)
   Genes: RO1_41920 or RO1_11110 or RO1_23630 or RO1_26550

5. L-glutamate:NAD+ oxidoreductase (deaminating), EC 1.4.1.2, 1.4.1.3, 1.4.1.4
   H2O + NAD(+) + L-glutamate <-> H(+) + NADH(2-) + NH4(+) + 2-oxoglutarate  (intracellular)
   Genes: RO1_41920 or RO1_11110 or RO1_23630 or RO1_26550

6. Carbon-dioxide:ammonia ligase (ADP-forming,carbamate-phosphorylating), EC 6.3.4.16
   3 H(+) + carbamoyl phosphate(2-) + 2 ADP + phosphate <-> CO(2) + NH4(+) + H2O + 2 ATP  (intracellular)
   Genes: RO1_02920

7. ATP:carbamate phosphotransferase, EC 2.7.2.2, 6.3.4.16
   ATP + carbamate <-> carbamoyl phosphate(2-) + ADP  (intracellular)
   Genes: RO1_02920

Genes: RO1_11110, RO1_23630, RO1_26550, RO1_41920, RO1_06480, RO1_20900, RO1_05130, RO1_24860, RO1_02920